Cardiolipin Biosynthesis CL(i-13:0/i-19:0/i-21:0/a-25:0) (SMP0059453, PW060392)

Organism: Homo sapiens
Category: Disease

Summary:
Cardiolipin (CL) is an important component of the inner mitochondrial membrane where it constitutes about 20% of the total lipid composition. It is essential for the optimal function of numerous enzymes that are involved in mitochondrial energy metabolism. (Wikipedia) Cardiolipin biosynthesis occurs mainly in the mitochondria, but there also exists an alternative synthesis route for CDP-diacylglycerol that takes place in the endoplasmic reticulum. This second route may supplement this pathway. All membrane-localized enzymes are coloured dark green in the image. First, dihydroxyacetone phosphate (or glycerone phosphate) from glycolysis is used by the cytosolic enzyme glycerol-3-phosphate dehydrogenase [NAD(+)] to synthesize sn-glycerol 3-phosphate. Second, the mitochondrial outer membrane enzyme glycerol-3-phosphate acyltransferase esterifies an acyl-group to the sn-1 position of sn-glycerol 3-phosphate to form 1-acyl-sn-glycerol 3-phosphate (lysophosphatidic acid or LPA). Third, the enzyme 1-acyl-sn-glycerol-3-phosphate acyltransferase converts LPA into phosphatidic acid (PA or 1,2-diacyl-sn-glycerol 3-phosphate) by esterifying an acyl-group to the sn-2 position of the glycerol backbone. PA is then transferred to the inner mitochondrial membrane to continue cardiolipin synthesis. Fourth, magnesium-dependent phosphatidate cytidylyltransferase catalyzes the conversion of PA into CDP-diacylglycerol. Fifth, CDP-diacylglycerol--glycerol-3-phosphate 3-phosphatidyltransferase synthesizes phosphatidylglycerophosphate (PGP). Sixth, phosphatidylglycerophosphatase and protein-tyrosine phosphatase dephosphorylates PGP to form phosphatidylglycerol (PG). Last, cardiolipin synthase catalyzes the synthesis of cardiolipin by transferring a phosphatidyl group from a second CDP-diacylglycerol to PG. It requires a divalent metal cation cofactor. Newly synthesized cardiolipins undergo remodeling, a process carried out by the enzyme tafazzin. A mutated tafazzin gene disrupts this post-synthetic remodeling and causes Barth syndrome (BTHS), an X-linked human disease (PMID: 16973164). BTHS patients seem to lack acyl specificity and consequently, many potential cardiolipin species can exist (PMID: 16226238).

Proteins:
Phosphatidate cytidylyltransferase 2 (CDS2, O95674); Cardiolipin synthase (CRLS1, Q9UJA2); CDP-diacylglycerol--glycerol-3-phosphate 3-phosphatidyltransferase, mitochondrial (PGS1, Q32NB8); Glycerol-3-phosphate acyltransferase 1, mitochondrial (GPAM, Q9HCL2); Glycerol-3-phosphate dehydrogenase [NAD(+)], cytoplasmic (GPD1, P21695); Phosphatidylglycerophosphatase and protein-tyrosine phosphatase 1 (PTPMT1, Q8WUK0); 1-acyl-sn-glycerol-3-phosphate acyltransferase epsilon (AGPAT5, Q9NUQ2)

Metabolites:
CDP-DG(i-13:0/i-19:0); CDP-DG(i-21:0/a-25:0); CL(i-13:0/i-19:0/i-21:0/a-25:0); Coenzyme A; Cytidine monophosphate; Cytidine triphosphate; Dihydroxyacetone phosphate; Glycerol 3-phosphate; Hydrogen Ion; Isononadecanoyl-CoA; Isotridecanoyl-CoA; LPA(i-13:0/0:0); NAD; NADH; PA(i-13:0/i-19:0); PG(i-13:0/i-19:0); PGP(i-13:0/i-19:0); Phosphate; Pyrophosphate; Water

Reactions and transport:
1. NADH + Dihydroxyacetone phosphate + Hydrogen Ion => NAD + Glycerol 3-phosphate; catalysed by Glycerol-3-phosphate dehydrogenase [NAD(+)], cytoplasmic (GPD1)
2. Isotridecanoyl-CoA + Glycerol 3-phosphate => Coenzyme A + LPA(i-13:0/0:0); catalysed by Glycerol-3-phosphate acyltransferase 1, mitochondrial (GPAM)
3. LPA(i-13:0/0:0) + Isononadecanoyl-CoA => Coenzyme A + PA(i-13:0/i-19:0); catalysed by 1-acyl-sn-glycerol-3-phosphate acyltransferase epsilon (AGPAT5)
4. Cytidine triphosphate + PA(i-13:0/i-19:0) => CDP-DG(i-13:0/i-19:0) + Pyrophosphate; catalysed by Phosphatidate cytidylyltransferase 2 (CDS2); EC 2.7.7.41
5. CDP-DG(i-13:0/i-19:0) + Glycerol 3-phosphate => PGP(i-13:0/i-19:0) + Cytidine monophosphate; catalysed by CDP-diacylglycerol--glycerol-3-phosphate 3-phosphatidyltransferase, mitochondrial (PGS1); EC 2.7.8.5
6. PGP(i-13:0/i-19:0) + Water => PG(i-13:0/i-19:0) + Phosphate; catalysed by Phosphatidylglycerophosphatase and protein-tyrosine phosphatase 1 (PTPMT1)
7. CDP-DG(i-21:0/a-25:0) + PG(i-13:0/i-19:0) => Cytidine monophosphate + CL(i-13:0/i-19:0/i-21:0/a-25:0); catalysed by Cardiolipin synthase (CRLS1)

Linked pathways:
Glycolysis via Dihydroxyacetone phosphate

References:
PMID 16678169, PMID 21173190, PMID 22409430, PMID 18238778, PMID 16460752, PMID 24549054, PMID 7772607, PMID 14702039, PMID 17974005